Nitrogen metabolism in an organism or community that the file does not name
Subsystem of CP050291 (sDiegoMart/coralme), a genome-scale metabolic model of an organism or community that the file does not name. It holds 11 reactions and 13 genes.
The model file names no subsystems; reactions are grouped by the subsystem or pathway that their identifiers have in BiGG, VMH, KEGG or MetaCyc, so a group may be only a fragment of its pathway.

1. Agmatine deaminase, EC 3.5.3.12
   H2O + Agmatine -> Ammonium + H+ + N-Carbamoylputrescine  (cytosol)
   Genes: G_PA14_03810

2. N-carbamoylputrescine amidohydrolase, EC 3.5.1.53
   2 H2O + 2 H+ + N-Carbamoylputrescine -> Ammonium + Bicarbonate + Putrescine  (cytosol)
   Genes: G_PA14_48470

3. Allantoinase, EC 3.5.2.5
   H2O + Allantoin -> H+ + Allantoate  (cytosol)
   Genes: G_PA14_44830

4. Carbamate kinase, EC 2.7.2.2
   ATP + Ammonium + CO2 <-> ADP + 2 H+ + Carbamoyl phosphate  (cytosol)
   Genes: G_PA14_68350

5. Carboxylic acid dissociation, EC 4.2.1.1
   H2O + CO2 <-> Carbonic acid  (cytosol)
   Genes: G_PA14_01240

6. Ureidoglycolate hydrolase, EC 3.5.1.116, 3.5.3.19, 4.3.2.3
   H2O + 2 H+ + (-)-Ureidoglycolate -> 2 Ammonium + CO2 + Glyoxylate  (cytosol)
   Genes: G_PA14_44860

7. Nitrate reductase (Ubiquinol-8), EC 1.7.99.4
   Ubiquinol-8 [cytosol] + Nitrate [periplasm] -> H2O [periplasm] + Ubiquinone-8 [cytosol] + Nitrite [periplasm]
   Genes: G_PA14_49210 and G_PA14_49220 and G_PA14_49230 and G_PA14_49250 and G_PA14_49260 and G_PA14_49270

8. Nitrate reductase (Ubiquinol-8), EC 1.7.99.4
   Ubiquinol-9 [cytosol] + Nitrate [periplasm] -> H2O [periplasm] + Nitrite [periplasm] + Ubiquinone-9 [cytosol]
   Genes: G_PA14_49210 and G_PA14_49220 and G_PA14_49230 and G_PA14_49250 and G_PA14_49260 and G_PA14_49270

9. Nitrite reductase (NO forming)
   2 H+ + Ferrocytochrome c + Nitrite -> H2O + Ferricytochrome c + Nitric oxide  (cytosol)

10. Nitric oxide dioxygenase, EC 1.14.12.17
   2 O2 + NADH + 2 Nitric oxide -> H+ + NAD+ + 2 Nitrate  (cytosol)
   Genes: G_PA14_29640

11. Nitric oxide dioxygenase, EC 1.14.12.17
   2 O2 + NADPH + 2 Nitric oxide -> H+ + NADP+ + 2 Nitrate  (cytosol)
   Genes: G_PA14_29640